One subsystem of Path2Models BMID000000142045, a genome-scale metabolic model of Acidaminococcus intestini (strain RyC-MR95): 6 reactions and 5 genes.
The model assigns no subsystems; reactions are grouped by the KEGG pathway of their KEGG reaction, so a group may be only a fragment of its pathway. Arrows are two-way because the pipeline did not curate directions.

- H(+) + diphosphate(3-) + UDP-D-glucose(2-) ⇌ H(+) + UTP (3-) + alpha-D-glucose 1-phosphate(2-) in the intracellular. UTP:alpha-D-glucose-1-phosphate uridylyltransferase (EC 2.7.7.9), encoded by Acin_0485.
- 2 H(+) + D-tagatose 1,6-bisphosphate + UDP ⇌ UTP (3-) + D-tagatofuranose 6-phosphate(2-) in the intracellular. UTP:D-Tagatose 6-phosphate 1-phosphotransferase (EC 2.7.1.11), encoded by Acin_2217.
- H(+) + D-tagatose 1,6-bisphosphate + ADP ⇌ ATP + D-tagatofuranose 6-phosphate(2-) in the intracellular. ATP:D-tagatose-6-phosphate 1-phosphotransferase (EC 2.7.1.11, 2.7.1.144, 2.7.1.145, 2.7.1.56), encoded by Acin_2217.
- 2 H(+) + D-tagatose 1,6-bisphosphate + CDP ⇌ CTP(3-) + D-tagatofuranose 6-phosphate(2-) in the intracellular. CTP:D-Tagatose 6-phosphate 1-phosphotransferase (EC 2.7.1.11), encoded by Acin_2217.
- 2 H(+) + D-tagatose 1,6-bisphosphate + IDP ⇌ ITP(3-) + D-tagatofuranose 6-phosphate(2-) in the intracellular. ITP:D-Tagatose 6-phosphate 1-phosphotransferase (EC 2.7.1.11), encoded by Acin_2217.
- UDP-D-glucose(2-) ⇌ UDP-alpha-D-galactose in the intracellular. UDP-glucose 4-epimerase (EC 5.1.3.2), encoded by Acin_1136 or Acin_2351 or Acin_2436.

Genes: Acin_0485, Acin_2217, Acin_1136, Acin_2351, Acin_2436

Subsystem: Galactose metabolism